A KEGG organism pathway
Organism: Treponema pallidum subsp. pallidum SS14 (Prokaryotes > Bacteria > Spirochaetota > Treponema)
Projected from a reference pathway through KEGG orthologs, so not all of it need apply to this organism.

Genes
  atpA1 (TPASS_0426): V-type ATPase, subunit A [K02117; EC 7.1.2.2, 7.2.2.1]
  atpA2 (TPASS_0529): V-type ATPase, subunit A [K02117; EC 7.1.2.2, 7.2.2.1]
  atpB1 (TPASS_0427): V-type ATPase, subunit B [K02118]
  atpB2 (TPASS_0528): V-type ATPase, subunit B [K02118]
  atpD1 (TPASS_0428): V-type ATPase, subunit D [K02120]
  atpD2 (TPASS_0527): V-type ATPase, subunit D [K02120]
  TPASS_0424: possible V-type ATPase, subunit E [K02121]
  TPASS_0530: possible V-type ATPase, subunit E [K02121]
  atpI1 (TPASS_0429): V-type ATPase, subunit I [K02123]
  atpI2 (TPASS_0533): V-type ATPase, subunit I [K02123]
  atpK1 (TPASS_0430): V-type ATPase, subunit K [K02124]

Compounds on the reference map, across all species
H2O; ATP; NAD+; NADH; Oxygen; ADP; Orthophosphate; Diphosphate; Succinate; FMN; H+; Fumarate; Ubiquinol; Ubiquinone; Cytochrome c; Triphosphate

This pathway is Oxidative phosphorylation - Treponema pallidum subsp. pallidum SS14.
KEGG pathway tpp00190
Class: Metabolism > Energy metabolism
